One subsystem of The Consensus Genome-Scale Metabolic Model of Yeast (saranicolesousa/S4WC), a genome-scale metabolic model of Saccharomyces cerevisiae S288C: 364 reactions and 29 genes (part 3 of 3).

229. PE phospholipase A2 (1-16:1, 2-16:1), lipid particle, EC 3.1.1.3
   H2O + phosphatidylethanolamine (1-16:1, 2-16:1) → H+ + palmitoleate + 1-acylglycerophosphoethanolamine (16:1)  (lipid particle)
   Genes: TGL4
   Evidence: PMID 22345606

230. lysoPE (1-16:1) oleoyl-CoA acyltransferase, lipid particle, EC 3.1.1.3
   oleoyl-CoA + 1-acylglycerophosphoethanolamine (16:1) → CoA + phosphatidylethanolamine (1-16:1, 2-18:1)  (lipid particle)
   Genes: TGL3
   Evidence: PMID 20016004

231. PE phospholipase A2 (1-16:1, 2-18:1), lipid particle, EC 3.1.1.3
   H2O + phosphatidylethanolamine (1-16:1, 2-18:1) → H+ + oleate + 1-acylglycerophosphoethanolamine (16:1)  (lipid particle)
   Genes: TGL4
   Evidence: PMID 22345606

232. PE phospholipase A2 (1-18:0, 2-16:1), lipid particle, EC 3.1.1.3
   H2O + phosphatidylethanolamine (1-18:0, 2-16:1) → H+ + palmitoleate + 1-acylglycerophosphoethanolamine (18:0)  (lipid particle)
   Genes: TGL4
   Evidence: PMID 22345606

233. lysoPE (1-18:0) oleoyl-CoA acyltransferase, lipid particle, EC 3.1.1.3
   oleoyl-CoA + 1-acylglycerophosphoethanolamine (18:0) → CoA + phosphatidylethanolamine (1-18:0, 2-18:1)  (lipid particle)
   Genes: TGL3
   Evidence: PMID 20016004

234. PE phospholipase A2 (1-18:0, 2-18:1), lipid particle, EC 3.1.1.3
   H2O + phosphatidylethanolamine (1-18:0, 2-18:1) → H+ + oleate + 1-acylglycerophosphoethanolamine (18:0)  (lipid particle)
   Genes: TGL4
   Evidence: PMID 22345606

235. PE phospholipase A2 (1-18:1, 2-16:1), lipid particle, EC 3.1.1.3
   H2O + phosphatidylethanolamine (1-18:1, 2-16:1) → H+ + palmitoleate + 1-acylglycerophosphoethanolamine (18:1)  (lipid particle)
   Genes: TGL4
   Evidence: PMID 22345606

236. lysoPE (1-18:1) oleoyl-CoA acyltransferase, lipid particle, EC 3.1.1.3
   oleoyl-CoA + 1-acylglycerophosphoethanolamine (18:1) → CoA + phosphatidylethanolamine (1-18:1, 2-18:1)  (lipid particle)
   Genes: TGL3
   Evidence: PMID 20016004

237. PE phospholipase A2 (1-18:1, 2-18:1), lipid particle, EC 3.1.1.3
   H2O + phosphatidylethanolamine (1-18:1, 2-18:1) → H+ + oleate + 1-acylglycerophosphoethanolamine (18:1)  (lipid particle)
   Genes: TGL4
   Evidence: PMID 22345606

238. D-Glyceraldehyde:NAD+ oxidoreductase, EC 1.2.1.3
   D-glyceraldehyde + H2O + NAD ⇌ 2 H+ + NADH + D-Glycerate  (cytoplasm)
   Genes: HFD1
   Note: added after new annotation (PR #142)

239. Glycerol-2-phosphate phosphohydrolase, EC 3.1.3.19
   H2O + glycerol 2-phosphate(2-) → glycerol + phosphate  (cytoplasm)
   Note: added after the Biolog update (PR #149); rhea:13105;glycerol 2-phosphate(2-)_P Source

240. glycerol-1-phosphate phosphohydrolase
   H2O + glycerol 1-phosphate → glycerol + phosphate  (cytoplasm)
   Genes: GPP1 or GPP2
   Note: added after the Biolog update (PR #149); glycerol 1-phosphate_P Source

241. PA phosphatase (1-16:0, 2-16:1), vacuolar membrane, EC 3.1.3.4, 3.1.3.81
   phosphatidate (1-16:0, 2-16:1) + H2O → phosphate + diglyceride (1-16:0, 2-16:1) + 2 H+  (vacuolar membrane)
   Genes: DPP1
   Evidence: PMID 22345606
   Note: model.S(1658,1044) curated (PR #222)

242. PA phosphatase (1-16:0, 2-18:1), vacuolar membrane, EC 3.1.3.4, 3.1.3.81
   H2O + phosphatidate (1-16:0, 2-18:1) → phosphate + diglyceride (1-16:0, 2-18:1) + 2 H+  (vacuolar membrane)
   Genes: DPP1
   Evidence: PMID 22345606
   Note: model.S(1658,1045) curated (PR #222)

243. PA phosphatase (1-16:1, 2-16:1), vacuolar membrane, EC 3.1.3.4, 3.1.3.81
   H2O + phosphatidate (1-16:1, 2-16:1) → phosphate + diglyceride (1-16:1, 2-16:1) + 2 H+  (vacuolar membrane)
   Genes: DPP1
   Evidence: PMID 22345606
   Note: model.S(1658,1046) curated (PR #222)

244. PA phosphatase (1-16:1, 2-18:1), vacuolar membrane, EC 3.1.3.4, 3.1.3.81
   H2O + phosphatidate (1-16:1, 2-18:1) → phosphate + diglyceride (1-16:1, 2-18:1) + 2 H+  (vacuolar membrane)
   Genes: DPP1
   Evidence: PMID 22345606
   Note: model.S(1658,1047) curated (PR #222)

245. PA phosphatase (1-18:0, 2-16:1), vacuolar membrane, EC 3.1.3.4, 3.1.3.81
   H2O + phosphatidate (1-18:0, 2-16:1) → phosphate + diglyceride (1-18:0, 2-16:1) + 2 H+  (vacuolar membrane)
   Genes: DPP1
   Evidence: PMID 22345606
   Note: model.S(1658,1048) curated (PR #222)

246. PA phosphatase (1-18:0, 2-18:1), vacuolar membrane, EC 3.1.3.4, 3.1.3.81
   H2O + phosphatidate (1-18:0, 2-18:1) → phosphate + diglyceride (1-18:0, 2-18:1) + 2 H+  (vacuolar membrane)
   Genes: DPP1
   Evidence: PMID 22345606
   Note: model.S(1658,1049) curated (PR #222)

247. PA phosphatase (1-18:1, 2-16:1), vacuolar membrane, EC 3.1.3.4, 3.1.3.81
   H2O + phosphatidate (1-18:1, 2-16:1) → phosphate + diglyceride (1-18:1, 2-16:1) + 2 H+  (vacuolar membrane)
   Genes: DPP1
   Evidence: PMID 22345606
   Note: model.S(1658,1050) curated (PR #222)

248. PA phosphatase (1-18:1, 2-18:1), vacuolar membrane, EC 3.1.3.4, 3.1.3.81
   H2O + phosphatidate (1-18:1, 2-18:1) → phosphate + diglyceride (1-18:1, 2-18:1) + 2 H+  (vacuolar membrane)
   Genes: DPP1
   Evidence: PMID 22345606
   Note: model.S(1658,1051) curated (PR #222)

249. PA phosphatase (1-16:0, 2-16:1), Golgi membrane, EC 3.1.3.-, 3.1.3.4
   phosphatidate (1-16:0, 2-16:1) + H2O → phosphate + diglyceride (1-16:0, 2-16:1) + 2 H+  (Golgi membrane)
   Genes: LPP1
   Evidence: PMID 22345606
   Note: model.S(1640,1052) curated (PR #222)

250. PA phosphatase (1-16:0, 2-18:1), Golgi membrane, EC 3.1.3.-, 3.1.3.4
   H2O + phosphatidate (1-16:0, 2-18:1) → phosphate + diglyceride (1-16:0, 2-18:1) + 2 H+  (Golgi membrane)
   Genes: LPP1
   Evidence: PMID 22345606
   Note: model.S(1640,1053) curated (PR #222)

251. PA phosphatase (1-16:1, 2-16:1), Golgi membrane, EC 3.1.3.-, 3.1.3.4
   H2O + phosphatidate (1-16:1, 2-16:1) → phosphate + diglyceride (1-16:1, 2-16:1) + 2 H+  (Golgi membrane)
   Genes: LPP1
   Evidence: PMID 22345606
   Note: model.S(1640,1054) curated (PR #222)

252. PA phosphatase (1-16:1, 2-18:1), Golgi membrane, EC 3.1.3.-, 3.1.3.4
   H2O + phosphatidate (1-16:1, 2-18:1) → phosphate + diglyceride (1-16:1, 2-18:1) + 2 H+  (Golgi membrane)
   Genes: LPP1
   Evidence: PMID 22345606
   Note: model.S(1640,1055) curated (PR #222)

253. PA phosphatase (1-18:0, 2-16:1), Golgi membrane, EC 3.1.3.-, 3.1.3.4
   H2O + phosphatidate (1-18:0, 2-16:1) → phosphate + diglyceride (1-18:0, 2-16:1) + 2 H+  (Golgi membrane)
   Genes: LPP1
   Evidence: PMID 22345606
   Note: model.S(1640,1056) curated (PR #222)

254. PA phosphatase (1-18:0, 2-18:1), Golgi membrane, EC 3.1.3.-, 3.1.3.4
   H2O + phosphatidate (1-18:0, 2-18:1) → phosphate + diglyceride (1-18:0, 2-18:1) + 2 H+  (Golgi membrane)
   Genes: LPP1
   Evidence: PMID 22345606
   Note: model.S(1640,1057) curated (PR #222)

255. PA phosphatase (1-18:1, 2-16:1), Golgi membrane, EC 3.1.3.-, 3.1.3.4
   H2O + phosphatidate (1-18:1, 2-16:1) → phosphate + diglyceride (1-18:1, 2-16:1) + 2 H+  (Golgi membrane)
   Genes: LPP1
   Evidence: PMID 22345606
   Note: model.S(1640,1058) curated (PR #222)

256. PA phosphatase (1-18:1, 2-18:1), Golgi membrane, EC 3.1.3.-, 3.1.3.4
   H2O + phosphatidate (1-18:1, 2-18:1) → phosphate + diglyceride (1-18:1, 2-18:1) + 2 H+  (Golgi membrane)
   Genes: LPP1
   Evidence: PMID 22345606
   Note: model.S(1640,1059) curated (PR #222)

257. diacylglycerol acyltransferase (1-16:0, 2-16:1, 3-16:0), lipid particle, EC 2.3.1.20, 2.3.1.22
   palmitoyl-CoA + diglyceride (1-16:0, 2-16:1) → CoA + triglyceride (1-16:0, 2-16:1, 3-16:0)  (lipid particle)
   Genes: DGA1
   Evidence: PMID 22345606

258. TAG lipase (1-16:0, 2-16:1, 3-16:0), lipid particle, EC 3.1.1.-, 3.1.1.3
   triglyceride (1-16:0, 2-16:1, 3-16:0) + H2O → H+ + palmitate + diglyceride (1-16:0, 2-16:1)  (lipid particle)
   Genes: LDH1 or TGL4 or TGL3 or TGL5 or ATG15
   Evidence: PMID 22345606

259. diacylglycerol acyltransferase (1-16:0, 2-16:1, 3-16:1), lipid particle, EC 2.3.1.20, 2.3.1.22
   palmitoleoyl-CoA(4-) + diglyceride (1-16:0, 2-16:1) → CoA + triglyceride (1-16:0, 2-16:1, 3-16:1)  (lipid particle)
   Genes: DGA1
   Evidence: PMID 22345606

260. TAG lipase (1-16:0, 2-16:1, 3-16:1), lipid particle, EC 3.1.1.-, 3.1.1.3
   triglyceride (1-16:0, 2-16:1, 3-16:1) + H2O → H+ + palmitoleate + diglyceride (1-16:0, 2-16:1)  (lipid particle)
   Genes: LDH1 or TGL4 or TGL3 or TGL5
   Evidence: PMID 22345606

261. diacylglycerol acyltransferase (1-16:0, 2-16:1, 3-18:0), lipid particle, EC 2.3.1.20, 2.3.1.22
   stearoyl-CoA + diglyceride (1-16:0, 2-16:1) → CoA + triglyceride (1-16:0, 2-16:1, 3-18:0)  (lipid particle)
   Genes: DGA1
   Evidence: PMID 22345606

262. TAG lipase (1-16:0, 2-16:1, 3-18:0), lipid particle, EC 3.1.1.-, 3.1.1.3
   triglyceride (1-16:0, 2-16:1, 3-18:0) + H2O → H+ + stearate + diglyceride (1-16:0, 2-16:1)  (lipid particle)
   Genes: LDH1 or TGL4 or TGL3 or TGL5
   Evidence: PMID 22345606

263. diacylglycerol acyltransferase (1-16:0, 2-16:1, 3-18:1), lipid particle, EC 2.3.1.20, 2.3.1.22
   oleoyl-CoA + diglyceride (1-16:0, 2-16:1) → CoA + triglyceride (1-16:0, 2-16:1, 3-18:1)  (lipid particle)
   Genes: DGA1
   Evidence: PMID 22345606

264. TAG lipase (1-16:0, 2-16:1, 3-18:1), lipid particle, EC 3.1.1.-, 3.1.1.3
   triglyceride (1-16:0, 2-16:1, 3-18:1) + H2O → H+ + oleate + diglyceride (1-16:0, 2-16:1)  (lipid particle)
   Genes: LDH1 or TGL4 or TGL3 or TGL5
   Evidence: PMID 22345606

265. DAG lipase (1-16:0, 2-16:1), lipid particle, EC 3.1.1.3
   diglyceride (1-16:0, 2-16:1) + H2O → H+ + palmitoleate + 1-monoglyceride (16:0)  (lipid particle)
   Genes: TGL3
   Evidence: PMID 22345606

266. MAG lipase (1-16:0), lipid particle, EC 3.1.1.23
   H2O + 1-monoglyceride (16:0) → H+ + palmitate + glycerol  (lipid particle)
   Genes: YJU3
   Evidence: PMID 22345606

267. diacylglycerol acyltransferase (1-16:0, 2-18:1, 3-16:0), lipid particle, EC 2.3.1.20, 2.3.1.22
   palmitoyl-CoA + diglyceride (1-16:0, 2-18:1) → CoA + triglyceride (1-16:0, 2-18:1, 3-16:0)  (lipid particle)
   Genes: DGA1
   Evidence: PMID 22345606

268. TAG lipase (1-16:0, 2-18:1, 3-16:0), lipid particle, EC 3.1.1.-, 3.1.1.3
   triglyceride (1-16:0, 2-18:1, 3-16:0) + H2O → H+ + palmitate + diglyceride (1-16:0, 2-18:1)  (lipid particle)
   Genes: LDH1 or TGL4 or TGL3 or TGL5
   Evidence: PMID 22345606

269. diacylglycerol acyltransferase (1-16:0, 2-18:1, 3-16:1), lipid particle, EC 2.3.1.20, 2.3.1.22
   palmitoleoyl-CoA(4-) + diglyceride (1-16:0, 2-18:1) → CoA + triglyceride (1-16:0, 2-18:1, 3-16:1)  (lipid particle)
   Genes: DGA1
   Evidence: PMID 22345606

270. TAG lipase (1-16:0, 2-18:1, 3-16:1), lipid particle, EC 3.1.1.-, 3.1.1.3
   triglyceride (1-16:0, 2-18:1, 3-16:1) + H2O → H+ + palmitoleate + diglyceride (1-16:0, 2-18:1)  (lipid particle)
   Genes: LDH1 or TGL4 or TGL3 or TGL5
   Evidence: PMID 22345606

271. diacylglycerol acyltransferase (1-16:0, 2-18:1, 3-18:0), lipid particle, EC 2.3.1.20, 2.3.1.22
   stearoyl-CoA + diglyceride (1-16:0, 2-18:1) → CoA + triglyceride (1-16:0, 2-18:1, 3-18:0)  (lipid particle)
   Genes: DGA1
   Evidence: PMID 22345606

272. TAG lipase (1-16:0, 2-18:1, 3-18:0), lipid particle, EC 3.1.1.-, 3.1.1.3
   triglyceride (1-16:0, 2-18:1, 3-18:0) + H2O → H+ + stearate + diglyceride (1-16:0, 2-18:1)  (lipid particle)
   Genes: LDH1 or TGL4 or TGL3 or TGL5
   Evidence: PMID 22345606

273. diacylglycerol acyltransferase (1-16:0, 2-18:1, 3-18:1), lipid particle, EC 2.3.1.20, 2.3.1.22
   oleoyl-CoA + diglyceride (1-16:0, 2-18:1) → CoA + triglyceride (1-16:0, 2-18:1, 3-18:1)  (lipid particle)
   Genes: DGA1
   Evidence: PMID 22345606

274. TAG lipase (1-16:0, 2-18:1, 3-18:1), lipid particle, EC 3.1.1.-, 3.1.1.3
   triglyceride (1-16:0, 2-18:1, 3-18:1) + H2O → H+ + oleate + diglyceride (1-16:0, 2-18:1)  (lipid particle)
   Genes: LDH1 or TGL4 or TGL3 or TGL5
   Evidence: PMID 22345606

275. DAG lipase (1-16:0, 2-18:1), lipid particle, EC 3.1.1.3
   diglyceride (1-16:0, 2-18:1) + H2O → H+ + oleate + 1-monoglyceride (16:0)  (lipid particle)
   Genes: TGL3
   Evidence: PMID 22345606

276. diacylglycerol acyltransferase (1-16:1, 2-16:1, 3-16:0), lipid particle, EC 2.3.1.20, 2.3.1.22
   palmitoyl-CoA + diglyceride (1-16:1, 2-16:1) → CoA + triglyceride (1-16:1, 2-16:1, 3-16:0)  (lipid particle)
   Genes: DGA1
   Evidence: PMID 22345606

277. TAG lipase (1-16:1, 2-16:1, 3-16:0), lipid particle, EC 3.1.1.-, 3.1.1.3
   triglyceride (1-16:1, 2-16:1, 3-16:0) + H2O → H+ + palmitate + diglyceride (1-16:1, 2-16:1)  (lipid particle)
   Genes: LDH1 or TGL4 or TGL3 or TGL5
   Evidence: PMID 22345606

278. diacylglycerol acyltransferase (1-16:1, 2-16:1, 3-16:1), lipid particle, EC 2.3.1.20, 2.3.1.22
   palmitoleoyl-CoA(4-) + diglyceride (1-16:1, 2-16:1) → CoA + triglyceride (1-16:1, 2-16:1, 3-16:1)  (lipid particle)
   Genes: DGA1
   Evidence: PMID 22345606

279. TAG lipase (1-16:1, 2-16:1, 3-16:1), lipid particle, EC 3.1.1.-, 3.1.1.3
   triglyceride (1-16:1, 2-16:1, 3-16:1) + H2O → H+ + palmitoleate + diglyceride (1-16:1, 2-16:1)  (lipid particle)
   Genes: LDH1 or TGL4 or TGL3 or TGL5
   Evidence: PMID 22345606

280. diacylglycerol acyltransferase (1-16:1, 2-16:1, 3-18:0), lipid particle, EC 2.3.1.20, 2.3.1.22
   stearoyl-CoA + diglyceride (1-16:1, 2-16:1) → CoA + triglyceride (1-16:1, 2-16:1, 3-18:0)  (lipid particle)
   Genes: DGA1
   Evidence: PMID 22345606

281. TAG lipase (1-16:1, 2-16:1, 3-18:0), lipid particle, EC 3.1.1.-, 3.1.1.3
   triglyceride (1-16:1, 2-16:1, 3-18:0) + H2O → H+ + stearate + diglyceride (1-16:1, 2-16:1)  (lipid particle)
   Genes: LDH1 or TGL4 or TGL3 or TGL5
   Evidence: PMID 22345606

282. diacylglycerol acyltransferase (1-16:1, 2-16:1, 3-18:1), lipid particle, EC 2.3.1.20, 2.3.1.22
   oleoyl-CoA + diglyceride (1-16:1, 2-16:1) → CoA + triglyceride (1-16:1, 2-16:1, 3-18:1)  (lipid particle)
   Genes: DGA1
   Evidence: PMID 22345606

283. TAG lipase (1-16:1, 2-16:1, 3-18:1), lipid particle, EC 3.1.1.-, 3.1.1.3
   triglyceride (1-16:1, 2-16:1, 3-18:1) + H2O → H+ + oleate + diglyceride (1-16:1, 2-16:1)  (lipid particle)
   Genes: LDH1 or TGL4 or TGL3 or TGL5
   Evidence: PMID 22345606

284. DAG lipase (1-16:1, 2-16:1), lipid particle, EC 3.1.1.3
   diglyceride (1-16:1, 2-16:1) + H2O → H+ + palmitoleate + 1-monoglyceride (16:1)  (lipid particle)
   Genes: ATG15 or TGL3
   Evidence: PMID 22345606

285. MAG lipase (1-16:1), lipid particle, EC 3.1.1.23
   H2O + 1-monoglyceride (16:1) → H+ + palmitoleate + glycerol  (lipid particle)
   Genes: YJU3
   Evidence: PMID 22345606

286. diacylglycerol acyltransferase (1-16:1, 2-18:1, 3-16:0), lipid particle, EC 2.3.1.20, 2.3.1.22
   palmitoyl-CoA + diglyceride (1-16:1, 2-18:1) → CoA + triglyceride (1-16:1, 2-18:1, 3-16:0)  (lipid particle)
   Genes: DGA1
   Evidence: PMID 22345606

287. TAG lipase (1-16:1, 2-18:1, 3-16:0), lipid particle, EC 3.1.1.-, 3.1.1.3
   triglyceride (1-16:1, 2-18:1, 3-16:0) + H2O → H+ + palmitate + diglyceride (1-16:1, 2-18:1)  (lipid particle)
   Genes: LDH1 or TGL4 or TGL3 or TGL5
   Evidence: PMID 22345606

288. diacylglycerol acyltransferase (1-16:1, 2-18:1, 3-16:1), lipid particle, EC 2.3.1.20, 2.3.1.22
   palmitoleoyl-CoA(4-) + diglyceride (1-16:1, 2-18:1) → CoA + triglyceride (1-16:1, 2-18:1, 3-16:1)  (lipid particle)
   Genes: DGA1
   Evidence: PMID 22345606

289. TAG lipase (1-16:1, 2-18:1, 3-16:1), lipid particle, EC 3.1.1.-, 3.1.1.3
   triglyceride (1-16:1, 2-18:1, 3-16:1) + H2O → H+ + palmitoleate + diglyceride (1-16:1, 2-18:1)  (lipid particle)
   Genes: LDH1 or TGL4 or TGL3 or TGL5
   Evidence: PMID 22345606

290. diacylglycerol acyltransferase (1-16:1, 2-18:1, 3-18:0), lipid particle, EC 2.3.1.20, 2.3.1.22
   stearoyl-CoA + diglyceride (1-16:1, 2-18:1) → CoA + triglyceride (1-16:1, 2-18:1, 3-18:0)  (lipid particle)
   Genes: DGA1
   Evidence: PMID 22345606

291. TAG lipase (1-16:1, 2-18:1, 3-18:0), lipid particle, EC 3.1.1.-, 3.1.1.3
   triglyceride (1-16:1, 2-18:1, 3-18:0) + H2O → H+ + stearate + diglyceride (1-16:1, 2-18:1)  (lipid particle)
   Genes: LDH1 or TGL4 or TGL3 or TGL5
   Evidence: PMID 22345606

292. diacylglycerol acyltransferase (1-16:1, 2-18:1, 3-18:1), lipid particle, EC 2.3.1.20, 2.3.1.22
   oleoyl-CoA + diglyceride (1-16:1, 2-18:1) → CoA + triglyceride (1-16:1, 2-18:1, 3-18:1)  (lipid particle)
   Genes: DGA1
   Evidence: PMID 22345606

293. TAG lipase (1-16:1, 2-18:1, 3-18:1), lipid particle, EC 3.1.1.-, 3.1.1.3
   triglyceride (1-16:1, 2-18:1, 3-18:1) + H2O → H+ + oleate + diglyceride (1-16:1, 2-18:1)  (lipid particle)
   Genes: LDH1 or TGL4 or TGL3 or TGL5
   Evidence: PMID 22345606

294. DAG lipase (1-16:1, 2-18:1), lipid particle, EC 3.1.1.3
   diglyceride (1-16:1, 2-18:1) + H2O → H+ + oleate + 1-monoglyceride (16:1)  (lipid particle)
   Genes: TGL3
   Evidence: PMID 22345606

295. diacylglycerol acyltransferase (1-18:0, 2-16:1, 3-16:0), lipid particle, EC 2.3.1.20, 2.3.1.22
   palmitoyl-CoA + diglyceride (1-18:0, 2-16:1) → CoA + triglyceride (1-18:0, 2-16:1, 3-16:0)  (lipid particle)
   Genes: DGA1
   Evidence: PMID 22345606

296. TAG lipase (1-18:0, 2-16:1, 3-16:0), lipid particle, EC 3.1.1.-, 3.1.1.3
   triglyceride (1-18:0, 2-16:1, 3-16:0) + H2O → H+ + palmitate + diglyceride (1-18:0, 2-16:1)  (lipid particle)
   Genes: LDH1 or TGL4 or TGL3 or TGL5
   Evidence: PMID 22345606

297. diacylglycerol acyltransferase (1-18:0, 2-16:1, 3-16:1), lipid particle, EC 2.3.1.20, 2.3.1.22
   palmitoleoyl-CoA(4-) + diglyceride (1-18:0, 2-16:1) → CoA + triglyceride (1-18:0, 2-16:1, 3-16:1)  (lipid particle)
   Genes: DGA1
   Evidence: PMID 22345606

298. TAG lipase (1-18:0, 2-16:1, 3-16:1), lipid particle, EC 3.1.1.-, 3.1.1.3
   triglyceride (1-18:0, 2-16:1, 3-16:1) + H2O → H+ + palmitoleate + diglyceride (1-18:0, 2-16:1)  (lipid particle)
   Genes: LDH1 or TGL4 or TGL3 or TGL5
   Evidence: PMID 22345606

299. diacylglycerol acyltransferase (1-18:0, 2-16:1, 3-18:0), lipid particle, EC 2.3.1.20, 2.3.1.22
   stearoyl-CoA + diglyceride (1-18:0, 2-16:1) → CoA + triglyceride (1-18:0, 2-16:1, 3-18:0)  (lipid particle)
   Genes: DGA1
   Evidence: PMID 22345606

300. TAG lipase (1-18:0, 2-16:1, 3-18:0), lipid particle, EC 3.1.1.-, 3.1.1.3
   triglyceride (1-18:0, 2-16:1, 3-18:0) + H2O → H+ + stearate + diglyceride (1-18:0, 2-16:1)  (lipid particle)
   Genes: LDH1 or TGL4 or TGL3 or TGL5
   Evidence: PMID 22345606

301. diacylglycerol acyltransferase (1-18:0, 2-16:1, 3-18:1), lipid particle, EC 2.3.1.20, 2.3.1.22
   oleoyl-CoA + diglyceride (1-18:0, 2-16:1) → CoA + triglyceride (1-18:0, 2-16:1, 3-18:1)  (lipid particle)
   Genes: DGA1
   Evidence: PMID 22345606

302. TAG lipase (1-18:0, 2-16:1, 3-18:1), lipid particle, EC 3.1.1.-, 3.1.1.3
   triglyceride (1-18:0, 2-16:1, 3-18:1) + H2O → H+ + oleate + diglyceride (1-18:0, 2-16:1)  (lipid particle)
   Genes: LDH1 or TGL4 or TGL3 or TGL5
   Evidence: PMID 22345606

303. DAG lipase (1-18:0, 2-16:1), lipid particle, EC 3.1.1.3
   diglyceride (1-18:0, 2-16:1) + H2O → H+ + palmitoleate + 1-monoglyceride (18:0)  (lipid particle)
   Genes: TGL3
   Evidence: PMID 22345606

304. MAG lipase (1-18:0), lipid particle, EC 3.1.1.23
   H2O + 1-monoglyceride (18:0) → H+ + stearate + glycerol  (lipid particle)
   Genes: YJU3
   Evidence: PMID 22345606

305. diacylglycerol acyltransferase (1-18:0, 2-18:1, 3-16:0), lipid particle, EC 2.3.1.20, 2.3.1.22
   palmitoyl-CoA + diglyceride (1-18:0, 2-18:1) → CoA + triglyceride (1-18:0, 2-18:1, 3-16:0)  (lipid particle)
   Genes: DGA1
   Evidence: PMID 22345606

306. TAG lipase (1-18:0, 2-18:1, 3-16:0), lipid particle, EC 3.1.1.-, 3.1.1.3
   triglyceride (1-18:0, 2-18:1, 3-16:0) + H2O → H+ + palmitate + diglyceride (1-18:0, 2-18:1)  (lipid particle)
   Genes: LDH1 or TGL4 or TGL3 or TGL5
   Evidence: PMID 22345606

307. diacylglycerol acyltransferase (1-18:0, 2-18:1, 3-16:1), lipid particle, EC 2.3.1.20, 2.3.1.22
   palmitoleoyl-CoA(4-) + diglyceride (1-18:0, 2-18:1) → CoA + triglyceride (1-18:0, 2-18:1, 3-16:1)  (lipid particle)
   Genes: DGA1
   Evidence: PMID 22345606

308. TAG lipase (1-18:0, 2-18:1, 3-16:1), lipid particle, EC 3.1.1.-, 3.1.1.3
   triglyceride (1-18:0, 2-18:1, 3-16:1) + H2O → H+ + palmitoleate + diglyceride (1-18:0, 2-18:1)  (lipid particle)
   Genes: LDH1 or TGL4 or TGL3 or TGL5
   Evidence: PMID 22345606

309. diacylglycerol acyltransferase (1-18:0, 2-18:1, 3-18:0), lipid particle, EC 2.3.1.20, 2.3.1.22
   stearoyl-CoA + diglyceride (1-18:0, 2-18:1) → CoA + triglyceride (1-18:0, 2-18:1, 3-18:0)  (lipid particle)
   Genes: DGA1
   Evidence: PMID 22345606

310. TAG lipase (1-18:0, 2-18:1, 3-18:0), lipid particle, EC 3.1.1.-, 3.1.1.3
   triglyceride (1-18:0, 2-18:1, 3-18:0) + H2O → H+ + stearate + diglyceride (1-18:0, 2-18:1)  (lipid particle)
   Genes: LDH1 or TGL4 or TGL3 or TGL5
   Evidence: PMID 22345606

311. diacylglycerol acyltransferase (1-18:0, 2-18:1, 3-18:1), lipid particle, EC 2.3.1.20, 2.3.1.22
   oleoyl-CoA + diglyceride (1-18:0, 2-18:1) → CoA + triglyceride (1-18:0, 2-18:1, 3-18:1)  (lipid particle)
   Genes: DGA1
   Evidence: PMID 22345606

312. TAG lipase (1-18:0, 2-18:1, 3-18:1), lipid particle, EC 3.1.1.-, 3.1.1.3
   triglyceride (1-18:0, 2-18:1, 3-18:1) + H2O → H+ + oleate + diglyceride (1-18:0, 2-18:1)  (lipid particle)
   Genes: LDH1 or TGL4 or TGL3 or TGL5
   Evidence: PMID 22345606

313. DAG lipase (1-18:0, 2-18:1), lipid particle, EC 3.1.1.3
   diglyceride (1-18:0, 2-18:1) + H2O → H+ + oleate + 1-monoglyceride (18:0)  (lipid particle)
   Genes: TGL3
   Evidence: PMID 22345606

314. diacylglycerol acyltransferase (1-18:1, 2-16:1, 3-16:0), lipid particle, EC 2.3.1.20, 2.3.1.22
   palmitoyl-CoA + diglyceride (1-18:1, 2-16:1) → CoA + triglyceride (1-18:1, 2-16:1, 3-16:0)  (lipid particle)
   Genes: DGA1
   Evidence: PMID 22345606

315. TAG lipase (1-18:1, 2-16:1, 3-16:0), lipid particle, EC 3.1.1.-, 3.1.1.3
   triglyceride (1-18:1, 2-16:1, 3-16:0) + H2O → H+ + palmitate + diglyceride (1-18:1, 2-16:1)  (lipid particle)
   Genes: LDH1 or TGL4 or TGL3 or TGL5
   Evidence: PMID 22345606

316. diacylglycerol acyltransferase (1-18:1, 2-16:1, 3-16:1), lipid particle, EC 2.3.1.20, 2.3.1.22
   palmitoleoyl-CoA(4-) + diglyceride (1-18:1, 2-16:1) → CoA + triglyceride (1-18:1, 2-16:1, 3-16:1)  (lipid particle)
   Genes: DGA1
   Evidence: PMID 22345606

317. TAG lipase (1-18:1, 2-16:1, 3-16:1), lipid particle, EC 3.1.1.-, 3.1.1.3
   triglyceride (1-18:1, 2-16:1, 3-16:1) + H2O → H+ + palmitoleate + diglyceride (1-18:1, 2-16:1)  (lipid particle)
   Genes: LDH1 or TGL4 or TGL3 or TGL5
   Evidence: PMID 22345606

318. diacylglycerol acyltransferase (1-18:1, 2-16:1, 3-18:0), lipid particle, EC 2.3.1.20, 2.3.1.22
   stearoyl-CoA + diglyceride (1-18:1, 2-16:1) → CoA + triglyceride (1-18:1, 2-16:1, 3-18:0)  (lipid particle)
   Genes: DGA1
   Evidence: PMID 22345606

319. TAG lipase (1-18:1, 2-16:1, 3-18:0), lipid particle, EC 3.1.1.-, 3.1.1.3
   triglyceride (1-18:1, 2-16:1, 3-18:0) + H2O → H+ + stearate + diglyceride (1-18:1, 2-16:1)  (lipid particle)
   Genes: LDH1 or TGL4 or TGL3 or TGL5
   Evidence: PMID 22345606

320. diacylglycerol acyltransferase (1-18:1, 2-16:1, 3-18:1), lipid particle, EC 2.3.1.20, 2.3.1.22
   oleoyl-CoA + diglyceride (1-18:1, 2-16:1) → CoA + triglyceride (1-18:1, 2-16:1, 3-18:1)  (lipid particle)
   Genes: DGA1
   Evidence: PMID 22345606

321. TAG lipase (1-18:1, 2-16:1, 3-18:1), lipid particle, EC 3.1.1.-, 3.1.1.3
   triglyceride (1-18:1, 2-16:1, 3-18:1) + H2O → H+ + oleate + diglyceride (1-18:1, 2-16:1)  (lipid particle)
   Genes: LDH1 or TGL4 or TGL3 or TGL5
   Evidence: PMID 22345606

322. DAG lipase (1-18:1, 2-16:1), lipid particle, EC 3.1.1.3
   diglyceride (1-18:1, 2-16:1) + H2O → H+ + palmitoleate + 1-monoglyceride (18:1)  (lipid particle)
   Genes: TGL3
   Evidence: PMID 22345606

323. MAG lipase (1-18:1), lipid particle, EC 3.1.1.23
   H2O + 1-monoglyceride (18:1) → H+ + oleate + glycerol  (lipid particle)
   Genes: YJU3
   Evidence: PMID 22345606

324. diacylglycerol acyltransferase (1-18:1, 2-18:1, 3-16:0), lipid particle, EC 2.3.1.20, 2.3.1.22
   palmitoyl-CoA + diglyceride (1-18:1, 2-18:1) → CoA + triglyceride (1-18:1, 2-18:1, 3-16:0)  (lipid particle)
   Genes: DGA1
   Evidence: PMID 22345606

325. TAG lipase (1-18:1, 2-18:1, 3-16:0), lipid particle, EC 3.1.1.-, 3.1.1.3
   triglyceride (1-18:1, 2-18:1, 3-16:0) + H2O → H+ + palmitate + diglyceride (1-18:1, 2-18:1)  (lipid particle)
   Genes: LDH1 or TGL4 or TGL3 or TGL5
   Evidence: PMID 22345606

326. diacylglycerol acyltransferase (1-18:1, 2-18:1, 3-16:1), lipid particle, EC 2.3.1.20, 2.3.1.22
   palmitoleoyl-CoA(4-) + diglyceride (1-18:1, 2-18:1) → CoA + triglyceride (1-18:1, 2-18:1, 3-16:1)  (lipid particle)
   Genes: DGA1
   Evidence: PMID 22345606

327. TAG lipase (1-18:1, 2-18:1, 3-16:1), lipid particle, EC 3.1.1.-, 3.1.1.3
   triglyceride (1-18:1, 2-18:1, 3-16:1) + H2O → H+ + palmitoleate + diglyceride (1-18:1, 2-18:1)  (lipid particle)
   Genes: LDH1 or TGL4 or TGL3 or TGL5
   Evidence: PMID 22345606

328. diacylglycerol acyltransferase (1-18:1, 2-18:1, 3-18:0), lipid particle, EC 2.3.1.20, 2.3.1.22
   stearoyl-CoA + diglyceride (1-18:1, 2-18:1) → CoA + triglyceride (1-18:1, 2-18:1, 3-18:0)  (lipid particle)
   Genes: DGA1
   Evidence: PMID 22345606

329. TAG lipase (1-18:1, 2-18:1, 3-18:0), lipid particle, EC 3.1.1.-, 3.1.1.3
   triglyceride (1-18:1, 2-18:1, 3-18:0) + H2O → H+ + stearate + diglyceride (1-18:1, 2-18:1)  (lipid particle)
   Genes: LDH1 or TGL4 or TGL3 or TGL5
   Evidence: PMID 22345606

330. diacylglycerol acyltransferase (1-18:1, 2-18:1, 3-18:1), lipid particle, EC 2.3.1.20, 2.3.1.22
   oleoyl-CoA + diglyceride (1-18:1, 2-18:1) → CoA + triglyceride (1-18:1, 2-18:1, 3-18:1)  (lipid particle)
   Genes: DGA1
   Evidence: PMID 22345606

331. TAG lipase (1-18:1, 2-18:1, 3-18:1), lipid particle, EC 3.1.1.-, 3.1.1.3
   triglyceride (1-18:1, 2-18:1, 3-18:1) + H2O → H+ + oleate + diglyceride (1-18:1, 2-18:1)  (lipid particle)
   Genes: LDH1 or TGL4 or TGL3 or TGL5
   Evidence: PMID 22345606

332. DAG lipase (1-18:1, 2-18:1), lipid particle, EC 3.1.1.3
   diglyceride (1-18:1, 2-18:1) + H2O → H+ + oleate + 1-monoglyceride (18:1)  (lipid particle)
   Genes: TGL3
   Evidence: PMID 22345606

333. DGPP phosphatase (1-16:0, 2-16:1), vacuolar membrane, EC 3.1.3.4, 3.1.3.81
   H2O + 1,2-diacylglycerol 3-diphosphate (1-16:0, 2-16:1) → phosphatidate (1-16:0, 2-16:1) + phosphate + 2 H+  (vacuolar membrane)
   Genes: DPP1
   Evidence: PMID 22345606
   Note: model.S(1658,1898) curated (PR #222)

334. PA kinase (1-16:0, 2-16:1), vacuolar membrane
   phosphatidate (1-16:0, 2-16:1) + H+ + ATP ⇌ ADP + 1,2-diacylglycerol 3-diphosphate (1-16:0, 2-16:1)  (vacuolar membrane)
   Note: model.S(1658,2942) curated (PR #222)

335. DGPP phosphatase (1-16:1, 2-16:1), vacuolar membrane, EC 3.1.3.4, 3.1.3.81
   H2O + 1,2-diacylglycerol 3-diphosphate (1-16:1, 2-16:1) → phosphate + phosphatidate (1-16:1, 2-16:1) + 2 H+  (vacuolar membrane)
   Genes: DPP1
   Evidence: PMID 22345606
   Note: model.S(1658,1899) curated (PR #222)

336. PA kinase (1-16:1, 2-16:1), vacuolar membrane
   phosphatidate (1-16:1, 2-16:1) + H+ + ATP ⇌ ADP + 1,2-diacylglycerol 3-diphosphate (1-16:1, 2-16:1)  (vacuolar membrane)
   Note: model.S(1658,2943) curated (PR #222)

337. DGPP phosphatase (1-18:0, 2-16:1), vacuolar membrane, EC 3.1.3.4, 3.1.3.81
   H2O + 1,2-diacylglycerol 3-diphosphate (1-18:0, 2-16:1) → phosphate + phosphatidate (1-18:0, 2-16:1) + 2 H+  (vacuolar membrane)
   Genes: DPP1
   Evidence: PMID 22345606
   Note: model.S(1658,1900) curated (PR #222)

338. PA kinase (1-18:0, 2-16:1), vacuolar membrane
   phosphatidate (1-18:0, 2-16:1) + H+ + ATP ⇌ ADP + 1,2-diacylglycerol 3-diphosphate (1-18:0, 2-16:1)  (vacuolar membrane)
   Note: model.S(1658,2944) curated (PR #222)

339. DGPP phosphatase (1-18:1, 2-16:1), vacuolar membrane, EC 3.1.3.4, 3.1.3.81
   H2O + 1,2-diacylglycerol 3-diphosphate (1-18:1, 2-16:1) → phosphate + phosphatidate (1-18:1, 2-16:1) + 2 H+  (vacuolar membrane)
   Genes: DPP1
   Evidence: PMID 22345606
   Note: model.S(1658,1901) curated (PR #222)

340. PA kinase (1-18:1, 2-16:1), vacuolar membrane
   phosphatidate (1-18:1, 2-16:1) + H+ + ATP ⇌ ADP + 1,2-diacylglycerol 3-diphosphate (1-18:1, 2-16:1)  (vacuolar membrane)
   Note: model.S(1658,2945) curated (PR #222)

341. DGPP phosphatase (1-16:0, 2-18:1), vacuolar membrane, EC 3.1.3.4, 3.1.3.81
   H2O + 1,2-diacylglycerol 3-diphosphate (1-16:0, 2-18:1) → phosphate + phosphatidate (1-16:0, 2-18:1) + 2 H+  (vacuolar membrane)
   Genes: DPP1
   Evidence: PMID 22345606
   Note: model.S(1658,1902) curated (PR #222)

342. PA kinase (1-16:0, 2-18:1), vacuolar membrane
   phosphatidate (1-16:0, 2-18:1) + H+ + ATP ⇌ ADP + 1,2-diacylglycerol 3-diphosphate (1-16:0, 2-18:1)  (vacuolar membrane)
   Note: model.S(1658,2946) curated (PR #222)

343. DGPP phosphatase (1-16:1, 2-18:1), vacuolar membrane, EC 3.1.3.4, 3.1.3.81
   H2O + 1,2-diacylglycerol 3-diphosphate (1-16:1, 2-18:1) → phosphate + phosphatidate (1-16:1, 2-18:1) + 2 H+  (vacuolar membrane)
   Genes: DPP1
   Evidence: PMID 22345606
   Note: model.S(1658,1903) curated (PR #222)

344. PA kinase (1-16:1, 2-18:1), vacuolar membrane
   phosphatidate (1-16:1, 2-18:1) + H+ + ATP ⇌ ADP + 1,2-diacylglycerol 3-diphosphate (1-16:1, 2-18:1)  (vacuolar membrane)
   Note: model.S(1658,2947) curated (PR #222)

345. DGPP phosphatase (1-18:0, 2-18:1), vacuolar membrane, EC 3.1.3.4, 3.1.3.81
   H2O + 1,2-diacylglycerol 3-diphosphate (1-18:0, 2-18:1) → phosphate + phosphatidate (1-18:0, 2-18:1) + 2 H+  (vacuolar membrane)
   Genes: DPP1
   Evidence: PMID 22345606
   Note: model.S(1658,1904) curated (PR #222)

346. PA kinase (1-18:0, 2-18:1), vacuolar membrane
   phosphatidate (1-18:0, 2-18:1) + H+ + ATP ⇌ ADP + 1,2-diacylglycerol 3-diphosphate (1-18:0, 2-18:1)  (vacuolar membrane)
   Note: model.S(1658,2948) curated (PR #222)

347. DGPP phosphatase (1-18:1, 2-18:1), vacuolar membrane, EC 3.1.3.4, 3.1.3.81
   H2O + 1,2-diacylglycerol 3-diphosphate (1-18:1, 2-18:1) → phosphate + phosphatidate (1-18:1, 2-18:1) + 2 H+  (vacuolar membrane)
   Genes: DPP1
   Evidence: PMID 22345606
   Note: model.S(1658,1905) curated (PR #222)

348. PA kinase (1-18:1, 2-18:1), vacuolar membrane
   phosphatidate (1-18:1, 2-18:1) + H+ + ATP ⇌ ADP + 1,2-diacylglycerol 3-diphosphate (1-18:1, 2-18:1)  (vacuolar membrane)
   Note: model.S(1658,2949) curated (PR #222)

349. DGPP phosphatase (1-16:0, 2-16:1), Golgi membrane, EC 3.1.3.-, 3.1.3.4
   H2O + 1,2-diacylglycerol 3-diphosphate (1-16:0, 2-16:1) → phosphatidate (1-16:0, 2-16:1) + phosphate + 2 H+  (Golgi membrane)
   Genes: LPP1
   Evidence: PMID 22345606
   Note: model.S(1640,1906) curated (PR #222)

350. PA kinase (1-16:0, 2-16:1), Golgi membrane
   phosphatidate (1-16:0, 2-16:1) + H+ + ATP ⇌ ADP + 1,2-diacylglycerol 3-diphosphate (1-16:0, 2-16:1)  (Golgi membrane)
   Note: model.S(1640,2934) curated (PR #222)

351. DGPP phosphatase (1-16:1, 2-16:1), Golgi membrane, EC 3.1.3.-, 3.1.3.4
   H2O + 1,2-diacylglycerol 3-diphosphate (1-16:1, 2-16:1) → phosphate + phosphatidate (1-16:1, 2-16:1) + 2 H+  (Golgi membrane)
   Genes: LPP1
   Evidence: PMID 22345606
   Note: model.S(1640,1907) curated (PR #222)

352. PA kinase (1-16:1, 2-16:1), Golgi membrane
   phosphatidate (1-16:1, 2-16:1) + H+ + ATP ⇌ ADP + 1,2-diacylglycerol 3-diphosphate (1-16:1, 2-16:1)  (Golgi membrane)
   Note: model.S(1640,2935) curated (PR #222)

353. DGPP phosphatase (1-18:0, 2-16:1), Golgi membrane, EC 3.1.3.-, 3.1.3.4
   H2O + 1,2-diacylglycerol 3-diphosphate (1-18:0, 2-16:1) → phosphate + phosphatidate (1-18:0, 2-16:1) + 2 H+  (Golgi membrane)
   Genes: LPP1
   Evidence: PMID 22345606
   Note: model.S(1640,1908) curated (PR #222)

354. PA kinase (1-18:0, 2-16:1), Golgi membrane
   phosphatidate (1-18:0, 2-16:1) + H+ + ATP ⇌ ADP + 1,2-diacylglycerol 3-diphosphate (1-18:0, 2-16:1)  (Golgi membrane)
   Note: model.S(1640,2936) curated (PR #222)

355. DGPP phosphatase (1-18:1, 2-16:1), Golgi membrane, EC 3.1.3.-, 3.1.3.4
   H2O + 1,2-diacylglycerol 3-diphosphate (1-18:1, 2-16:1) → phosphate + phosphatidate (1-18:1, 2-16:1) + 2 H+  (Golgi membrane)
   Genes: LPP1
   Evidence: PMID 22345606
   Note: model.S(1640,1909) curated (PR #222)

356. PA kinase (1-18:1, 2-16:1), Golgi membrane
   phosphatidate (1-18:1, 2-16:1) + H+ + ATP ⇌ ADP + 1,2-diacylglycerol 3-diphosphate (1-18:1, 2-16:1)  (Golgi membrane)
   Note: model.S(1640,2937) curated (PR #222)

357. DGPP phosphatase (1-16:0, 2-18:1), Golgi membrane, EC 3.1.3.-, 3.1.3.4
   H2O + 1,2-diacylglycerol 3-diphosphate (1-16:0, 2-18:1) → phosphate + phosphatidate (1-16:0, 2-18:1) + 2 H+  (Golgi membrane)
   Genes: LPP1
   Evidence: PMID 22345606
   Note: model.S(1640,1910) curated (PR #222)

358. PA kinase (1-16:0, 2-18:1), Golgi membrane
   phosphatidate (1-16:0, 2-18:1) + H+ + ATP ⇌ ADP + 1,2-diacylglycerol 3-diphosphate (1-16:0, 2-18:1)  (Golgi membrane)
   Note: model.S(1640,2938) curated (PR #222)

359. DGPP phosphatase (1-16:1, 2-18:1), Golgi membrane, EC 3.1.3.-, 3.1.3.4
   H2O + 1,2-diacylglycerol 3-diphosphate (1-16:1, 2-18:1) → phosphate + phosphatidate (1-16:1, 2-18:1) + 2 H+  (Golgi membrane)
   Genes: LPP1
   Evidence: PMID 22345606
   Note: model.S(1640,1911) curated (PR #222)

360. PA kinase (1-16:1, 2-18:1), Golgi membrane
   phosphatidate (1-16:1, 2-18:1) + H+ + ATP ⇌ ADP + 1,2-diacylglycerol 3-diphosphate (1-16:1, 2-18:1)  (Golgi membrane)
   Note: model.S(1640,2939) curated (PR #222)

361. DGPP phosphatase (1-18:0, 2-18:1), Golgi membrane, EC 3.1.3.-, 3.1.3.4
   H2O + 1,2-diacylglycerol 3-diphosphate (1-18:0, 2-18:1) → phosphate + phosphatidate (1-18:0, 2-18:1) + 2 H+  (Golgi membrane)
   Genes: LPP1
   Evidence: PMID 22345606
   Note: model.S(1640,1912) curated (PR #222)

362. PA kinase (1-18:0, 2-18:1), Golgi membrane
   phosphatidate (1-18:0, 2-18:1) + H+ + ATP ⇌ ADP + 1,2-diacylglycerol 3-diphosphate (1-18:0, 2-18:1)  (Golgi membrane)
   Note: model.S(1640,2940) curated (PR #222)

363. DGPP phosphatase (1-18:1, 2-18:1), Golgi membrane, EC 3.1.3.-, 3.1.3.4
   H2O + 1,2-diacylglycerol 3-diphosphate (1-18:1, 2-18:1) → phosphate + phosphatidate (1-18:1, 2-18:1) + 2 H+  (Golgi membrane)
   Genes: LPP1
   Evidence: PMID 22345606
   Note: model.S(1640,1913) curated (PR #222)

364. PA kinase (1-18:1, 2-18:1), Golgi membrane
   phosphatidate (1-18:1, 2-18:1) + H+ + ATP ⇌ ADP + 1,2-diacylglycerol 3-diphosphate (1-18:1, 2-18:1)  (Golgi membrane)
   Note: model.S(1640,2941) curated (PR #222)

Subsystem: Glycerolipid metabolism